NAD metabolism in Enterococcus faecium UAA715
Subsystem of AGORA2 Enterococcus faecium UAA715, a genome-scale metabolic model of Enterococcus faecium UAA715, version 2.01. It holds 10 reactions and 8 genes.

- ATP + NAD+ => ADP + H+ + NADP+ in the cytosol. NAD Kinase (EC 2.7.1.23), encoded by SIY_RS11610.
- dTTP + NAD+ => dTDP + H+ + NADP+ in the cytosol. NAD kinase (dTTP) (EC 2.7.1.23), encoded by SIY_RS11610.
- Hydrogen peroxide + H+ + NADH => 2 H2O + NAD+ in the cytosol. NADH peroxidase, encoded by SIY_RS05305.
- phosphate + N-Ribosylnicotinamide <=> H+ + Nicotinamide + alpha-D-Ribose 1-phosphate in the cytosol. Purine-Nucleoside Phosphorylase (EC 2.4.2.-, 2.4.2.1), encoded by SIY_RS03875 or SIY_RS03880.
- H2O + Nicotinamide => Nicotinate + Ammonium in the cytosol. nicotinamidase (EC 3.5.1.19), encoded by SIY_RS13535.
- H+ + Nicotinate + 5-Phospho-alpha-D-ribose 1-diphosphate => Nicotinate D-ribonucleotide + Diphosphate in the cytosol. NAPRTase (EC 2.4.2.11), encoded by SIY_RS05975.
- ATP + H+ + Nicotinate D-ribonucleotide => Deamino-NAD+ + Diphosphate in the cytosol. Nicotinate-Nucleotide Adenylyltransferase (EC 2.7.7.1, 2.7.7.18), encoded by 1157454.3.2543_4.peg.
- ATP + Deamino-NAD+ + Ammonium => AMP + H+ + NAD+ + Diphosphate in the cytosol. NAD synthase (nh3) (EC 6.3.1.5, 6.3.5.1), encoded by 1157454.3.1280.peg.
- 5,6-Dimethylbenzimidazole + Nicotinate D-ribonucleotide => N1-(5-Phospho-alpha-D-ribosyl)-5,6-dimethylbenzimidazole + H+ + Nicotinate in the cytosol. Nicotinate-nucleotide dimethylbenzimidazole phosphoribosyltransferase (EC 2.4.2.21), no gene assigned.
- H+ + Nicotinate + alpha-D-Ribose 1-phosphate <=> Nicotinate D-ribonucleoside + phosphate in the cytosol. nucleotide phosphatase (EC 2.4.2.1), encoded by SIY_RS03875 or SIY_RS03880.

Genes: SIY_RS11610, 1157454.3.1280.peg, SIY_RS05975, SIY_RS13535, 1157454.3.2543_4.peg, SIY_RS03875, SIY_RS03880, SIY_RS05305